De Novo Triacylglycerol Biosynthesis TG(i-22:0/i-18:0/8:0) (SMP0149287)

Organism: Mus musculus
Category: Metabolite Pathway / Metabolic

Description
A triglyceride (TG, triacylglycerol, TAG, or triacylglyceride) is an ester derived from glycerol and three fatty acids. Triglycerides are the main constituents of body fat in humans and other animals, as well as vegetable fat. They are also present in the blood to enable the bidirectional transference of adipose fat and blood glucose from the liver, and are a major component of human skin oils. (Wikipedia) De novo biosynthesis of triglycerides is also known as the phosphatidic acid pathway, and it is mainly associated with the liver and adipose tissue. All membrane-localized enzymes are coloured dark green in the image. First, dihydroxyacetone phosphate (or glycerone phosphate) from glycolysis is used by the cytosolic enzyme glycerol-3-phosphate dehydrogenase [NAD(+)] to synthesize sn-glycerol 3-phosphate. Second, the mitochondrial outer membrane enzyme glycerol-3-phosphate acyltransferase esterifies an acyl-group to the sn-1 position of sn-glycerol 3-phosphate to form 1-acyl-sn-glycerol 3-phosphate (lysophosphatidic acid or LPA). The next three steps are localized to the endoplasmic reticulum membrane. The enzyme 1-acyl-sn-glycerol-3-phosphate acyltransferase converts LPA into phosphatidic acid (1,2-diacyl-sn-glycerol 3-phosphate) by esterifying an acyl-group to the sn-2 position of the glycerol backbone. Next, magnesium-dependent phosphatidate phosphatase catalyzes the conversion of phosphatidic acid into diacylglycerol. Last, the enzyme diacylglycerol O-acyltransferase synthesizes triacylglycerol from diacylglycerol and a fatty acyl-CoA.

Reactions among these elements
1. Dihydroxyacetone phosphate + NADH => Glycerol 3-phosphate + NAD; catalysed by Glycerol-3-phosphate dehydrogenase [NAD(+)], cytoplasmic (Gpd1)
2. Isodocosanoyl-CoA + Glycerol 3-phosphate => Coenzyme A + LysoPA(i-22:0/0:0); catalysed by Glycerol-3-phosphate acyltransferase (Gpam)
3. LysoPA(i-22:0/0:0) + Isooctadecanoyl-CoA => Coenzyme A + PA(i-22:0/i-18:0); catalysed by 1-Acyl-sn-glycerol-3-phosphate acyltransferase (Agpat2)
4. PA(i-22:0/i-18:0) + Water => DG(i-22:0/i-18:0/0:0) + Phosphate; catalysed by Phosphatidate phosphatase (Lpin1)
5. DG(i-22:0/i-18:0/0:0) + Octanoyl-CoA => TG(i-22:0/i-18:0/8:0) + Coenzyme A; catalysed by Diacylglycerol O-acyltransferase

Proteins
Glycerol-3-phosphate dehydrogenase [NAD(+)], cytoplasmic (Gpd1, P13707)

Metabolites
Coenzyme A; DG(i-22:0/i-18:0/0:0); Dihydroxyacetone phosphate; Glycerol 3-phosphate; Hydrogen Ion; Isodocosanoyl-CoA; Isooctadecanoyl-CoA; LysoPA(i-22:0/0:0); NAD; NADH; Octanoyl-CoA; PA(i-22:0/i-18:0); Phosphate; TG(i-22:0/i-18:0/8:0); Water

References
PMID 3027100, PMID 3755721, PMID 3015943, PMID 1721057, PMID 16682971, PMID 16141072, PMID 9299423, PMID 14656967, PMID 15367102, PMID 11792863, PMID 11138012, PMID 9789033